Reactions with no subsystem in Komagataella phaffii GS115 (part 16 of 117)
Subsystem of modelPP_COL (edkerk/pcSecYeastSpecies), a genome-scale metabolic model of Komagataella phaffii GS115. It holds 18080 reactions and 849 genes.

reaction | equation | compartment | EC | gene rule | PMID
PAS_chr1-4_0417_ERNG_FLIII_NG_Rot2p_complex ER Glycan trimming III | H2O + PAS_chr1-4_0417_G1M9 -> D-Glucose + PAS_chr1-4_0417_M9 | endoplasmic reticulum | - | - | -
PAS_chr1-4_0417_ERNG_FLIV_NG_Mns1p_complex ER demanosylation I | H2O + PAS_chr1-4_0417_M9 -> D-Mannose + PAS_chr1-4_0417_M8 | endoplasmic reticulum | - | - | -
PAS_chr1-4_0417_M8_s_COPII_normal_ERGL1A_sec_Sec12p_Sar1p_Sec23p_Sec24p_Erv29p_Bet1p_Bos1p_complex Pre budding complex forming for soluble proteins | H2O + GTP + PAS_chr1-4_0417_M8 -> Phosphate + H+ + GDP + PAS_chr1-4_0417_M8_COP_coated | endoplasmic reticulum | - | - | -
PAS_chr1-4_0417_M8_s_COPII_normal_ERGL1A_sec_Sec12p_Sar1p_Shl23p_Lst1p_Erv29p_Bet1p_Bos1p_complex Pre budding complex forming for soluble proteins | H2O + GTP + PAS_chr1-4_0417_M8 -> Phosphate + H+ + GDP + PAS_chr1-4_0417_M8_COP_coated | endoplasmic reticulum | - | - | -
PAS chr1-4 0417 M9 ERAD misfold sec Kar2p complex | 14 ATP + 14 H2O + PAS_chr1-4_0417_M9 -> 14 ADP + 14 Phosphate + 14 H+ + PAS_chr1-4_0417_M9_misf | endoplasmic reticulum | - | - | -
PAS chr1-4 0417 M9 ERAD2B | PAS_chr1-4_0417_M9_misf -> PAS_chr1-4_0417_M9_misf_G1 | endoplasmic reticulum | - | - | -
PAS_chr1-4_0417_M9_ER demanosylation_s_ERAD3A_sec_Mns1p_complex | H2O + PAS_chr1-4_0417_M9_misf_G1 -> D-Mannose + PAS_chr1-4_0417_M9_misf_G2 | endoplasmic reticulum | - | - | -
PAS_chr1-4_0417_M9_ERNG_FL_NG_Htm1p_Pdi1P complex ER demanosylation | H2O + PAS_chr1-4_0417_M9_misf_G2 -> D-Mannose + PAS_chr1-4_0417_M9_misf_G3 | endoplasmic reticulum | - | - | -
PAS chr1-4 0417 M9 GPImisfoldII | PAS_chr1-4_0417_M9_misf_G3 -> PAS_chr1-4_0417_M9_misf_G4 | endoplasmic reticulum | - | - | -
PAS_chr1-4_0417_M9_Survaliancecplx formation of misfoled protein_Yos9p_Hrd3p_Hrd1p_Usa1p_Der1p | PAS_chr1-4_0417_M9_misf_G4 -> PAS_chr1-4_0417_M9_misf_G5 | endoplasmic reticulum | - | - | -
PAS chr1-4 0417 M9 cycle accumulation | PAS_chr1-4_0417_M9_misf -> PAS_chr1-4_0417_M9_misf2 | endoplasmic reticulum | - | - | -
PAS chr1-4 0417 M9 cycle accumulation sec acc kar2p complex | 140 ATP + 140 H2O + PAS_chr1-4_0417_M9_misf2 -> 140 ADP + 140 Phosphate + 140 H+ + PAS_chr1-4_0417_M9_misfolding_acc | endoplasmic reticulum | - | - | -
PAS_chr1-4_0426_ERNG_NG_OSTC_complex ER N-glycosylation | (Glc)3(GlcNAc)2(Man)9(PP-Dol)1 + PAS_chr1-4_0426 -> Dolichyl phosphate + PAS_chr1-4_0426_G3M9 | endoplasmic reticulum | - | - | -
PAS_chr1-4_0426_ERNG_FLI_NG_Cwh41p_complex ER Glycan trimming I | H2O + PAS_chr1-4_0426_G3M9 -> D-Glucose + PAS_chr1-4_0426_G2M9 | endoplasmic reticulum | - | - | -
PAS_chr1-4_0426_ERNG_FLII_NG_Rot2p_complex ER Glycan trimming II | H2O + PAS_chr1-4_0426_G2M9 -> D-Glucose + PAS_chr1-4_0426_G1M9 | endoplasmic reticulum | - | - | -
PAS_chr1-4_0426_ERNG_FLIII_NG_Rot2p_complex ER Glycan trimming III | H2O + PAS_chr1-4_0426_G1M9 -> D-Glucose + PAS_chr1-4_0426_M9 | endoplasmic reticulum | - | - | -
PAS_chr1-4_0426_ERNG_FLIV_NG_Mns1p_complex ER demanosylation I | H2O + PAS_chr1-4_0426_M9 -> D-Mannose + PAS_chr1-4_0426_M8 | endoplasmic reticulum | - | - | -
PAS_chr1-4_0426_M8_s_COPII_normal_ERGL1A_sec_Sec12p_Sar1p_Sec23p_Sec24p_Erv29p_Bet1p_Bos1p_complex Pre budding complex forming for soluble proteins | H2O + GTP + PAS_chr1-4_0426_M8 -> Phosphate + H+ + GDP + PAS_chr1-4_0426_M8_COP_coated | endoplasmic reticulum | - | - | -
PAS_chr1-4_0426_M8_s_COPII_normal_ERGL1A_sec_Sec12p_Sar1p_Shl23p_Lst1p_Erv29p_Bet1p_Bos1p_complex Pre budding complex forming for soluble proteins | H2O + GTP + PAS_chr1-4_0426_M8 -> Phosphate + H+ + GDP + PAS_chr1-4_0426_M8_COP_coated | endoplasmic reticulum | - | - | -
PAS chr1-4 0426 M9 ERAD misfold sec Kar2p complex | 8 ATP + 8 H2O + PAS_chr1-4_0426_M9 -> 8 ADP + 8 Phosphate + 8 H+ + PAS_chr1-4_0426_M9_misf | endoplasmic reticulum | - | - | -
PAS chr1-4 0426 M9 ERAD2B | PAS_chr1-4_0426_M9_misf -> PAS_chr1-4_0426_M9_misf_G1 | endoplasmic reticulum | - | - | -
PAS_chr1-4_0426_M9_ER demanosylation_s_ERAD3A_sec_Mns1p_complex | H2O + PAS_chr1-4_0426_M9_misf_G1 -> D-Mannose + PAS_chr1-4_0426_M9_misf_G2 | endoplasmic reticulum | - | - | -
PAS_chr1-4_0426_M9_ERNG_FL_NG_Htm1p_Pdi1P complex ER demanosylation | H2O + PAS_chr1-4_0426_M9_misf_G2 -> D-Mannose + PAS_chr1-4_0426_M9_misf_G3 | endoplasmic reticulum | - | - | -
PAS chr1-4 0426 M9 GPImisfoldII | PAS_chr1-4_0426_M9_misf_G3 -> PAS_chr1-4_0426_M9_misf_G4 | endoplasmic reticulum | - | - | -
PAS_chr1-4_0426_M9_Survaliancecplx formation of misfoled protein_Yos9p_Hrd3p_Hrd1p_Usa1p_Der1p | PAS_chr1-4_0426_M9_misf_G4 -> PAS_chr1-4_0426_M9_misf_G5 | endoplasmic reticulum | - | - | -
PAS chr1-4 0426 M9 cycle accumulation | PAS_chr1-4_0426_M9_misf -> PAS_chr1-4_0426_M9_misf2 | endoplasmic reticulum | - | - | -
PAS chr1-4 0426 M9 cycle accumulation sec acc kar2p complex | 80 ATP + 80 H2O + PAS_chr1-4_0426_M9_misf2 -> 80 ADP + 80 Phosphate + 80 H+ + PAS_chr1-4_0426_M9_misfolding_acc | endoplasmic reticulum | - | - | -
PAS_chr1-4_0441_ERNG_NG_OSTC_complex ER N-glycosylation | 2 (Glc)3(GlcNAc)2(Man)9(PP-Dol)1 + PAS_chr1-4_0441 -> 2 Dolichyl phosphate + PAS_chr1-4_0441_G3M9 | endoplasmic reticulum | - | - | -
PAS_chr1-4_0441_ERNG_FLI_NG_Cwh41p_complex ER Glycan trimming I | 2 H2O + PAS_chr1-4_0441_G3M9 -> 2 D-Glucose + PAS_chr1-4_0441_G2M9 | endoplasmic reticulum | - | - | -
PAS_chr1-4_0441_ERNG_FLII_NG_Rot2p_complex ER Glycan trimming II | 2 H2O + PAS_chr1-4_0441_G2M9 -> 2 D-Glucose + PAS_chr1-4_0441_G1M9 | endoplasmic reticulum | - | - | -
PAS_chr1-4_0441_ERNG_FLIII_NG_Rot2p_complex ER Glycan trimming III | 2 H2O + PAS_chr1-4_0441_G1M9 -> 2 D-Glucose + PAS_chr1-4_0441_M9 | endoplasmic reticulum | - | - | -
PAS_chr1-4_0441_ERNG_FLIV_NG_Mns1p_complex ER demanosylation I | 2 H2O + PAS_chr1-4_0441_M9 -> 2 D-Mannose + PAS_chr1-4_0441_M8 | endoplasmic reticulum | - | - | -
PAS_chr1-4_0441_M8_s_COPII_normal_ERGL1A_sec_Sec12p_Sar1p_Sec23p_Sec24p_Erv29p_Bet1p_Bos1p_complex Pre budding complex forming for soluble proteins | H2O + GTP + PAS_chr1-4_0441_M8 -> Phosphate + H+ + GDP + PAS_chr1-4_0441_M8_COP_coated | endoplasmic reticulum | - | - | -
PAS_chr1-4_0441_M8_s_COPII_normal_ERGL1A_sec_Sec12p_Sar1p_Shl23p_Lst1p_Erv29p_Bet1p_Bos1p_complex Pre budding complex forming for soluble proteins | H2O + GTP + PAS_chr1-4_0441_M8 -> Phosphate + H+ + GDP + PAS_chr1-4_0441_M8_COP_coated | endoplasmic reticulum | - | - | -
PAS chr1-4 0441 M9 ERAD misfold sec Kar2p complex | 18 ATP + 18 H2O + PAS_chr1-4_0441_M9 -> 18 ADP + 18 Phosphate + 18 H+ + PAS_chr1-4_0441_M9_misf | endoplasmic reticulum | - | - | -
PAS chr1-4 0441 M9 ERAD2B | PAS_chr1-4_0441_M9_misf -> PAS_chr1-4_0441_M9_misf_G1 | endoplasmic reticulum | - | - | -
PAS_chr1-4_0441_M9_ER demanosylation_s_ERAD3A_sec_Mns1p_complex | 2 H2O + PAS_chr1-4_0441_M9_misf_G1 -> 2 D-Mannose + PAS_chr1-4_0441_M9_misf_G2 | endoplasmic reticulum | - | - | -
PAS_chr1-4_0441_M9_ERNG_FL_NG_Htm1p_Pdi1P complex ER demanosylation | 2 H2O + PAS_chr1-4_0441_M9_misf_G2 -> 2 D-Mannose + PAS_chr1-4_0441_M9_misf_G3 | endoplasmic reticulum | - | - | -
PAS chr1-4 0441 M9 GPImisfoldII | PAS_chr1-4_0441_M9_misf_G3 -> PAS_chr1-4_0441_M9_misf_G4 | endoplasmic reticulum | - | - | -
PAS_chr1-4_0441_M9_Survaliancecplx formation of misfoled protein_Yos9p_Hrd3p_Hrd1p_Usa1p_Der1p | PAS_chr1-4_0441_M9_misf_G4 -> PAS_chr1-4_0441_M9_misf_G5 | endoplasmic reticulum | - | - | -
PAS chr1-4 0441 M9 cycle accumulation | PAS_chr1-4_0441_M9_misf -> PAS_chr1-4_0441_M9_misf2 | endoplasmic reticulum | - | - | -
PAS chr1-4 0441 M9 cycle accumulation sec acc kar2p complex | 180 ATP + 180 H2O + PAS_chr1-4_0441_M9_misf2 -> 180 ADP + 180 Phosphate + 180 H+ + PAS_chr1-4_0441_M9_misfolding_acc | endoplasmic reticulum | - | - | -
PAS_chr1-4_0601_ERNG_NG_OSTC_complex ER N-glycosylation | (Glc)3(GlcNAc)2(Man)9(PP-Dol)1 + PAS_chr1-4_0601 -> Dolichyl phosphate + PAS_chr1-4_0601_G3M9 | endoplasmic reticulum | - | - | -
PAS_chr1-4_0601_ERNG_FLI_NG_Cwh41p_complex ER Glycan trimming I | H2O + PAS_chr1-4_0601_G3M9 -> D-Glucose + PAS_chr1-4_0601_G2M9 | endoplasmic reticulum | - | - | -
PAS_chr1-4_0601_ERNG_FLII_NG_Rot2p_complex ER Glycan trimming II | H2O + PAS_chr1-4_0601_G2M9 -> D-Glucose + PAS_chr1-4_0601_G1M9 | endoplasmic reticulum | - | - | -
PAS_chr1-4_0601_ERNG_FLIII_NG_Rot2p_complex ER Glycan trimming III | H2O + PAS_chr1-4_0601_G1M9 -> D-Glucose + PAS_chr1-4_0601_M9 | endoplasmic reticulum | - | - | -
PAS_chr1-4_0601_ERNG_FLIV_NG_Mns1p_complex ER demanosylation I | H2O + PAS_chr1-4_0601_M9 -> D-Mannose + PAS_chr1-4_0601_M8 | endoplasmic reticulum | - | - | -
PAS_chr1-4_0601_M8_COPII_TransM_ERGL1B_sec_Sec12p_Sar1p_Sec23p_Sec24p_Bet1p_Bos1p_complex Pre budding complex forming for soluble proteins | H2O + GTP + PAS_chr1-4_0601_M8 -> Phosphate + H+ + GDP + PAS_chr1-4_0601_M8_COP_coated | endoplasmic reticulum | - | - | -
PAS_chr1-4_0601_M8_COPII_TransM_ERGL1B_sec_Sec12p_Sar1p_Shl23p_Lst1p_Bet1p_Bos1p_complex Pre budding complex forming for soluble proteins | H2O + GTP + PAS_chr1-4_0601_M8 -> Phosphate + H+ + GDP + PAS_chr1-4_0601_M8_COP_coated | endoplasmic reticulum | - | - | -
PAS chr1-4 0601 M9 ERAD misfold sec Kar2p complex | 14 ATP + 14 H2O + PAS_chr1-4_0601_M9 -> 14 ADP + 14 Phosphate + 14 H+ + PAS_chr1-4_0601_M9_misf | endoplasmic reticulum | - | - | -
PAS chr1-4 0601 M9 ERAD2B | PAS_chr1-4_0601_M9_misf -> PAS_chr1-4_0601_M9_misf_G1 | endoplasmic reticulum | - | - | -
PAS_chr1-4_0601_M9_ER demanosylation_s_ERAD3A_sec_Mns1p_complex | H2O + PAS_chr1-4_0601_M9_misf_G1 -> D-Mannose + PAS_chr1-4_0601_M9_misf_G2 | endoplasmic reticulum | - | - | -
PAS_chr1-4_0601_M9_ERNG_FL_NG_Htm1p_Pdi1P complex ER demanosylation | H2O + PAS_chr1-4_0601_M9_misf_G2 -> D-Mannose + PAS_chr1-4_0601_M9_misf_G3 | endoplasmic reticulum | - | - | -
PAS chr1-4 0601 M9 GPImisfoldII | PAS_chr1-4_0601_M9_misf_G3 -> PAS_chr1-4_0601_M9_misf_G4 | endoplasmic reticulum | - | - | -
PAS_chr1-4_0601_M9_Survaliancecplx formation of misfoled protein_Yos9p_Hrd3p_Hrd1p_Usa1p_Der1p | PAS_chr1-4_0601_M9_misf_G4 -> PAS_chr1-4_0601_M9_misf_G5 | endoplasmic reticulum | - | - | -
PAS chr1-4 0601 M9 cycle accumulation | PAS_chr1-4_0601_M9_misf -> PAS_chr1-4_0601_M9_misf2 | endoplasmic reticulum | - | - | -
PAS chr1-4 0601 M9 cycle accumulation sec acc kar2p complex | 140 ATP + 140 H2O + PAS_chr1-4_0601_M9_misf2 -> 140 ADP + 140 Phosphate + 140 H+ + PAS_chr1-4_0601_M9_misfolding_acc | endoplasmic reticulum | - | - | -
PAS_chr1-4_0617_ERNG_NG_OSTC_complex ER N-glycosylation | (Glc)3(GlcNAc)2(Man)9(PP-Dol)1 + PAS_chr1-4_0617 -> Dolichyl phosphate + PAS_chr1-4_0617_G3M9 | endoplasmic reticulum | - | - | -
PAS_chr1-4_0617_ERNG_FLI_NG_Cwh41p_complex ER Glycan trimming I | H2O + PAS_chr1-4_0617_G3M9 -> D-Glucose + PAS_chr1-4_0617_G2M9 | endoplasmic reticulum | - | - | -
PAS_chr1-4_0617_ERNG_FLII_NG_Rot2p_complex ER Glycan trimming II | H2O + PAS_chr1-4_0617_G2M9 -> D-Glucose + PAS_chr1-4_0617_G1M9 | endoplasmic reticulum | - | - | -
PAS_chr1-4_0617_ERNG_FLIII_NG_Rot2p_complex ER Glycan trimming III | H2O + PAS_chr1-4_0617_G1M9 -> D-Glucose + PAS_chr1-4_0617_M9 | endoplasmic reticulum | - | - | -
PAS_chr1-4_0617_ERNG_FLIV_NG_Mns1p_complex ER demanosylation I | H2O + PAS_chr1-4_0617_M9 -> D-Mannose + PAS_chr1-4_0617_M8 | endoplasmic reticulum | - | - | -
PAS_chr1-4_0617_M8_COPII_TransM_ERGL1B_sec_Sec12p_Sar1p_Sec23p_Sec24p_Bet1p_Bos1p_complex Pre budding complex forming for soluble proteins | H2O + GTP + PAS_chr1-4_0617_M8 -> Phosphate + H+ + GDP + PAS_chr1-4_0617_M8_COP_coated | endoplasmic reticulum | - | - | -
PAS_chr1-4_0617_M8_COPII_TransM_ERGL1B_sec_Sec12p_Sar1p_Shl23p_Lst1p_Bet1p_Bos1p_complex Pre budding complex forming for soluble proteins | H2O + GTP + PAS_chr1-4_0617_M8 -> Phosphate + H+ + GDP + PAS_chr1-4_0617_M8_COP_coated | endoplasmic reticulum | - | - | -
PAS chr1-4 0617 M9 ERAD misfold sec Kar2p complex | 15 ATP + 15 H2O + PAS_chr1-4_0617_M9 -> 15 ADP + 15 Phosphate + 15 H+ + PAS_chr1-4_0617_M9_misf | endoplasmic reticulum | - | - | -
PAS chr1-4 0617 M9 ERAD2B | PAS_chr1-4_0617_M9_misf -> PAS_chr1-4_0617_M9_misf_G1 | endoplasmic reticulum | - | - | -
PAS_chr1-4_0617_M9_ER demanosylation_s_ERAD3A_sec_Mns1p_complex | H2O + PAS_chr1-4_0617_M9_misf_G1 -> D-Mannose + PAS_chr1-4_0617_M9_misf_G2 | endoplasmic reticulum | - | - | -
PAS_chr1-4_0617_M9_ERNG_FL_NG_Htm1p_Pdi1P complex ER demanosylation | H2O + PAS_chr1-4_0617_M9_misf_G2 -> D-Mannose + PAS_chr1-4_0617_M9_misf_G3 | endoplasmic reticulum | - | - | -
PAS chr1-4 0617 M9 GPImisfoldII | PAS_chr1-4_0617_M9_misf_G3 -> PAS_chr1-4_0617_M9_misf_G4 | endoplasmic reticulum | - | - | -
PAS chr1-4 0617 M9 sec Ubc6p Ubc7p Hrd1p Hrd3p Der1p complex | PAS_chr1-4_0617_M9_misf_G4 -> PAS_chr1-4_0617_M9_misf_G5 | endoplasmic reticulum | - | - | -
PAS chr1-4 0617 M9 ERADM2 sec Ubc6p Ubc7p Doa10p complex | PAS_chr1-4_0617_M9_misf_G4 -> PAS_chr1-4_0617_M9_misf_G5 | endoplasmic reticulum | - | - | -
PAS chr1-4 0617 M9 cycle accumulation | PAS_chr1-4_0617_M9_misf -> PAS_chr1-4_0617_M9_misf2 | endoplasmic reticulum | - | - | -
PAS chr1-4 0617 M9 cycle accumulation sec acc kar2p complex | 150 ATP + 150 H2O + PAS_chr1-4_0617_M9_misf2 -> 150 ADP + 150 Phosphate + 150 H+ + PAS_chr1-4_0617_M9_misfolding_acc | endoplasmic reticulum | - | - | -
PAS_chr1-4_0619_ERNG_NG_OSTC_complex ER N-glycosylation | 2 (Glc)3(GlcNAc)2(Man)9(PP-Dol)1 + PAS_chr1-4_0619 -> 2 Dolichyl phosphate + PAS_chr1-4_0619_G3M9 | endoplasmic reticulum | - | - | -
PAS_chr1-4_0619_ERNG_FLI_NG_Cwh41p_complex ER Glycan trimming I | 2 H2O + PAS_chr1-4_0619_G3M9 -> 2 D-Glucose + PAS_chr1-4_0619_G2M9 | endoplasmic reticulum | - | - | -
PAS_chr1-4_0619_ERNG_FLII_NG_Rot2p_complex ER Glycan trimming II | 2 H2O + PAS_chr1-4_0619_G2M9 -> 2 D-Glucose + PAS_chr1-4_0619_G1M9 | endoplasmic reticulum | - | - | -
PAS_chr1-4_0619_ERNG_FLIII_NG_Rot2p_complex ER Glycan trimming III | 2 H2O + PAS_chr1-4_0619_G1M9 -> 2 D-Glucose + PAS_chr1-4_0619_M9 | endoplasmic reticulum | - | - | -
PAS_chr1-4_0619_ERNG_FLIV_NG_Mns1p_complex ER demanosylation I | 2 H2O + PAS_chr1-4_0619_M9 -> 2 D-Mannose + PAS_chr1-4_0619_M8 | endoplasmic reticulum | - | - | -
PAS_chr1-4_0619_M8_COPII_TransM_ERGL1B_sec_Sec12p_Sar1p_Sec23p_Sec24p_Bet1p_Bos1p_complex Pre budding complex forming for soluble proteins | H2O + GTP + PAS_chr1-4_0619_M8 -> Phosphate + H+ + GDP + PAS_chr1-4_0619_M8_COP_coated | endoplasmic reticulum | - | - | -
PAS_chr1-4_0619_M8_COPII_TransM_ERGL1B_sec_Sec12p_Sar1p_Shl23p_Lst1p_Bet1p_Bos1p_complex Pre budding complex forming for soluble proteins | H2O + GTP + PAS_chr1-4_0619_M8 -> Phosphate + H+ + GDP + PAS_chr1-4_0619_M8_COP_coated | endoplasmic reticulum | - | - | -
PAS chr1-4 0619 M9 ERAD misfold sec Kar2p complex | 38 ATP + 38 H2O + PAS_chr1-4_0619_M9 -> 38 ADP + 38 Phosphate + 38 H+ + PAS_chr1-4_0619_M9_misf | endoplasmic reticulum | - | - | -
PAS chr1-4 0619 M9 ERAD2B | PAS_chr1-4_0619_M9_misf -> PAS_chr1-4_0619_M9_misf_G1 | endoplasmic reticulum | - | - | -
PAS_chr1-4_0619_M9_ER demanosylation_s_ERAD3A_sec_Mns1p_complex | 2 H2O + PAS_chr1-4_0619_M9_misf_G1 -> 2 D-Mannose + PAS_chr1-4_0619_M9_misf_G2 | endoplasmic reticulum | - | - | -
PAS_chr1-4_0619_M9_ERNG_FL_NG_Htm1p_Pdi1P complex ER demanosylation | 2 H2O + PAS_chr1-4_0619_M9_misf_G2 -> 2 D-Mannose + PAS_chr1-4_0619_M9_misf_G3 | endoplasmic reticulum | - | - | -
PAS chr1-4 0619 M9 GPImisfoldII | PAS_chr1-4_0619_M9_misf_G3 -> PAS_chr1-4_0619_M9_misf_G4 | endoplasmic reticulum | - | - | -
PAS_chr1-4_0619_M9_Survaliancecplx formation of misfoled protein_Yos9p_Hrd3p_Hrd1p_Usa1p_Der1p | PAS_chr1-4_0619_M9_misf_G4 -> PAS_chr1-4_0619_M9_misf_G5 | endoplasmic reticulum | - | - | -
PAS chr1-4 0619 M9 cycle accumulation | PAS_chr1-4_0619_M9_misf -> PAS_chr1-4_0619_M9_misf2 | endoplasmic reticulum | - | - | -
PAS chr1-4 0619 M9 cycle accumulation sec acc kar2p complex | 380 ATP + 380 H2O + PAS_chr1-4_0619_M9_misf2 -> 380 ADP + 380 Phosphate + 380 H+ + PAS_chr1-4_0619_M9_misfolding_acc | endoplasmic reticulum | - | - | -
PAS_chr1-4_0685_ERNG_NG_OSTC_complex ER N-glycosylation | (Glc)3(GlcNAc)2(Man)9(PP-Dol)1 + PAS_chr1-4_0685 -> Dolichyl phosphate + PAS_chr1-4_0685_G3M9 | endoplasmic reticulum | - | - | -
PAS_chr1-4_0685_ERNG_FLI_NG_Cwh41p_complex ER Glycan trimming I | H2O + PAS_chr1-4_0685_G3M9 -> D-Glucose + PAS_chr1-4_0685_G2M9 | endoplasmic reticulum | - | - | -
PAS_chr1-4_0685_ERNG_FLII_NG_Rot2p_complex ER Glycan trimming II | H2O + PAS_chr1-4_0685_G2M9 -> D-Glucose + PAS_chr1-4_0685_G1M9 | endoplasmic reticulum | - | - | -
PAS_chr1-4_0685_ERNG_FLIII_NG_Rot2p_complex ER Glycan trimming III | H2O + PAS_chr1-4_0685_G1M9 -> D-Glucose + PAS_chr1-4_0685_M9 | endoplasmic reticulum | - | - | -
PAS_chr1-4_0685_ERNG_FLIV_NG_Mns1p_complex ER demanosylation I | H2O + PAS_chr1-4_0685_M9 -> D-Mannose + PAS_chr1-4_0685_M8 | endoplasmic reticulum | - | - | -
PAS_chr1-4_0685_M8_COPII_TransM_ERGL1B_sec_Sec12p_Sar1p_Sec23p_Sec24p_Bet1p_Bos1p_complex Pre budding complex forming for soluble proteins | H2O + GTP + PAS_chr1-4_0685_M8 -> Phosphate + H+ + GDP + PAS_chr1-4_0685_M8_COP_coated | endoplasmic reticulum | - | - | -
PAS_chr1-4_0685_M8_COPII_TransM_ERGL1B_sec_Sec12p_Sar1p_Shl23p_Lst1p_Bet1p_Bos1p_complex Pre budding complex forming for soluble proteins | H2O + GTP + PAS_chr1-4_0685_M8 -> Phosphate + H+ + GDP + PAS_chr1-4_0685_M8_COP_coated | endoplasmic reticulum | - | - | -
PAS chr1-4 0685 M9 ERAD misfold sec Kar2p complex | 19 ATP + 19 H2O + PAS_chr1-4_0685_M9 -> 19 ADP + 19 Phosphate + 19 H+ + PAS_chr1-4_0685_M9_misf | endoplasmic reticulum | - | - | -
PAS chr1-4 0685 M9 ERAD2B | PAS_chr1-4_0685_M9_misf -> PAS_chr1-4_0685_M9_misf_G1 | endoplasmic reticulum | - | - | -
PAS_chr1-4_0685_M9_ER demanosylation_s_ERAD3A_sec_Mns1p_complex | H2O + PAS_chr1-4_0685_M9_misf_G1 -> D-Mannose + PAS_chr1-4_0685_M9_misf_G2 | endoplasmic reticulum | - | - | -
PAS_chr1-4_0685_M9_ERNG_FL_NG_Htm1p_Pdi1P complex ER demanosylation | H2O + PAS_chr1-4_0685_M9_misf_G2 -> D-Mannose + PAS_chr1-4_0685_M9_misf_G3 | endoplasmic reticulum | - | - | -
PAS chr1-4 0685 M9 GPImisfoldII | PAS_chr1-4_0685_M9_misf_G3 -> PAS_chr1-4_0685_M9_misf_G4 | endoplasmic reticulum | - | - | -
PAS chr1-4 0685 M9 sec Ubc6p Ubc7p Hrd1p Hrd3p Der1p complex | PAS_chr1-4_0685_M9_misf_G4 -> PAS_chr1-4_0685_M9_misf_G5 | endoplasmic reticulum | - | - | -
PAS chr1-4 0685 M9 ERADM2 sec Ubc6p Ubc7p Doa10p complex | PAS_chr1-4_0685_M9_misf_G4 -> PAS_chr1-4_0685_M9_misf_G5 | endoplasmic reticulum | - | - | -
PAS chr1-4 0685 M9 cycle accumulation | PAS_chr1-4_0685_M9_misf -> PAS_chr1-4_0685_M9_misf2 | endoplasmic reticulum | - | - | -
PAS chr1-4 0685 M9 cycle accumulation sec acc kar2p complex | 190 ATP + 190 H2O + PAS_chr1-4_0685_M9_misf2 -> 190 ADP + 190 Phosphate + 190 H+ + PAS_chr1-4_0685_M9_misfolding_acc | endoplasmic reticulum | - | - | -
PAS_chr1-4_0696_ERNG_NG_OSTC_complex ER N-glycosylation | (Glc)3(GlcNAc)2(Man)9(PP-Dol)1 + PAS_chr1-4_0696 -> Dolichyl phosphate + PAS_chr1-4_0696_G3M9 | endoplasmic reticulum | - | - | -
PAS_chr1-4_0696_ERNG_FLI_NG_Cwh41p_complex ER Glycan trimming I | H2O + PAS_chr1-4_0696_G3M9 -> D-Glucose + PAS_chr1-4_0696_G2M9 | endoplasmic reticulum | - | - | -
PAS_chr1-4_0696_ERNG_FLII_NG_Rot2p_complex ER Glycan trimming II | H2O + PAS_chr1-4_0696_G2M9 -> D-Glucose + PAS_chr1-4_0696_G1M9 | endoplasmic reticulum | - | - | -
PAS_chr1-4_0696_ERNG_FLIII_NG_Rot2p_complex ER Glycan trimming III | H2O + PAS_chr1-4_0696_G1M9 -> D-Glucose + PAS_chr1-4_0696_M9 | endoplasmic reticulum | - | - | -
PAS_chr1-4_0696_ERNG_FLIV_NG_Mns1p_complex ER demanosylation I | H2O + PAS_chr1-4_0696_M9 -> D-Mannose + PAS_chr1-4_0696_M8 | endoplasmic reticulum | - | - | -
PAS_chr1-4_0696_M8_COPII_TransM_ERGL1B_sec_Sec12p_Sar1p_Sec23p_Sec24p_Bet1p_Bos1p_complex Pre budding complex forming for soluble proteins | H2O + GTP + PAS_chr1-4_0696_M8 -> Phosphate + H+ + GDP + PAS_chr1-4_0696_M8_COP_coated | endoplasmic reticulum | - | - | -
PAS_chr1-4_0696_M8_COPII_TransM_ERGL1B_sec_Sec12p_Sar1p_Shl23p_Lst1p_Bet1p_Bos1p_complex Pre budding complex forming for soluble proteins | H2O + GTP + PAS_chr1-4_0696_M8 -> Phosphate + H+ + GDP + PAS_chr1-4_0696_M8_COP_coated | endoplasmic reticulum | - | - | -
PAS chr1-4 0696 M9 ERAD misfold sec Kar2p complex | 15 ATP + 15 H2O + PAS_chr1-4_0696_M9 -> 15 ADP + 15 Phosphate + 15 H+ + PAS_chr1-4_0696_M9_misf | endoplasmic reticulum | - | - | -
PAS chr1-4 0696 M9 ERAD2B | PAS_chr1-4_0696_M9_misf -> PAS_chr1-4_0696_M9_misf_G1 | endoplasmic reticulum | - | - | -
PAS_chr1-4_0696_M9_ER demanosylation_s_ERAD3A_sec_Mns1p_complex | H2O + PAS_chr1-4_0696_M9_misf_G1 -> D-Mannose + PAS_chr1-4_0696_M9_misf_G2 | endoplasmic reticulum | - | - | -
PAS_chr1-4_0696_M9_ERNG_FL_NG_Htm1p_Pdi1P complex ER demanosylation | H2O + PAS_chr1-4_0696_M9_misf_G2 -> D-Mannose + PAS_chr1-4_0696_M9_misf_G3 | endoplasmic reticulum | - | - | -
PAS chr1-4 0696 M9 GPImisfoldII | PAS_chr1-4_0696_M9_misf_G3 -> PAS_chr1-4_0696_M9_misf_G4 | endoplasmic reticulum | - | - | -
PAS_chr1-4_0696_M9_Survaliancecplx formation of misfoled protein_Yos9p_Hrd3p_Hrd1p_Usa1p_Der1p | PAS_chr1-4_0696_M9_misf_G4 -> PAS_chr1-4_0696_M9_misf_G5 | endoplasmic reticulum | - | - | -
PAS chr1-4 0696 M9 cycle accumulation | PAS_chr1-4_0696_M9_misf -> PAS_chr1-4_0696_M9_misf2 | endoplasmic reticulum | - | - | -
PAS chr1-4 0696 M9 cycle accumulation sec acc kar2p complex | 150 ATP + 150 H2O + PAS_chr1-4_0696_M9_misf2 -> 150 ADP + 150 Phosphate + 150 H+ + PAS_chr1-4_0696_M9_misfolding_acc | endoplasmic reticulum | - | - | -
PAS_chr2-1_0049_ERNG_NG_OSTC_complex ER N-glycosylation | (Glc)3(GlcNAc)2(Man)9(PP-Dol)1 + PAS_chr2-1_0049 -> Dolichyl phosphate + PAS_chr2-1_0049_G3M9 | endoplasmic reticulum | - | - | -
PAS_chr2-1_0049_ERNG_FLI_NG_Cwh41p_complex ER Glycan trimming I | H2O + PAS_chr2-1_0049_G3M9 -> D-Glucose + PAS_chr2-1_0049_G2M9 | endoplasmic reticulum | - | - | -
PAS_chr2-1_0049_ERNG_FLII_NG_Rot2p_complex ER Glycan trimming II | H2O + PAS_chr2-1_0049_G2M9 -> D-Glucose + PAS_chr2-1_0049_G1M9 | endoplasmic reticulum | - | - | -
PAS_chr2-1_0049_ERNG_FLIII_NG_Rot2p_complex ER Glycan trimming III | H2O + PAS_chr2-1_0049_G1M9 -> D-Glucose + PAS_chr2-1_0049_M9 | endoplasmic reticulum | - | - | -
PAS_chr2-1_0049_ERNG_FLIV_NG_Mns1p_complex ER demanosylation I | H2O + PAS_chr2-1_0049_M9 -> D-Mannose + PAS_chr2-1_0049_M8 | endoplasmic reticulum | - | - | -
PAS_chr2-1_0049_M8_COPII_TransM_ERGL1B_sec_Sec12p_Sar1p_Sec23p_Sec24p_Bet1p_Bos1p_complex Pre budding complex forming for soluble proteins | H2O + GTP + PAS_chr2-1_0049_M8 -> Phosphate + H+ + GDP + PAS_chr2-1_0049_M8_COP_coated | endoplasmic reticulum | - | - | -
PAS_chr2-1_0049_M8_COPII_TransM_ERGL1B_sec_Sec12p_Sar1p_Shl23p_Lst1p_Bet1p_Bos1p_complex Pre budding complex forming for soluble proteins | H2O + GTP + PAS_chr2-1_0049_M8 -> Phosphate + H+ + GDP + PAS_chr2-1_0049_M8_COP_coated | endoplasmic reticulum | - | - | -
PAS chr2-1 0049 M9 ERAD misfold sec Kar2p complex | 15 ATP + 15 H2O + PAS_chr2-1_0049_M9 -> 15 ADP + 15 Phosphate + 15 H+ + PAS_chr2-1_0049_M9_misf | endoplasmic reticulum | - | - | -
PAS chr2-1 0049 M9 ERAD2B | PAS_chr2-1_0049_M9_misf -> PAS_chr2-1_0049_M9_misf_G1 | endoplasmic reticulum | - | - | -
PAS_chr2-1_0049_M9_ER demanosylation_s_ERAD3A_sec_Mns1p_complex | H2O + PAS_chr2-1_0049_M9_misf_G1 -> D-Mannose + PAS_chr2-1_0049_M9_misf_G2 | endoplasmic reticulum | - | - | -
PAS_chr2-1_0049_M9_ERNG_FL_NG_Htm1p_Pdi1P complex ER demanosylation | H2O + PAS_chr2-1_0049_M9_misf_G2 -> D-Mannose + PAS_chr2-1_0049_M9_misf_G3 | endoplasmic reticulum | - | - | -
PAS chr2-1 0049 M9 GPImisfoldII | PAS_chr2-1_0049_M9_misf_G3 -> PAS_chr2-1_0049_M9_misf_G4 | endoplasmic reticulum | - | - | -
PAS_chr2-1_0049_M9_Survaliancecplx formation of misfoled protein_Yos9p_Hrd3p_Hrd1p_Usa1p_Der1p | PAS_chr2-1_0049_M9_misf_G4 -> PAS_chr2-1_0049_M9_misf_G5 | endoplasmic reticulum | - | - | -
PAS chr2-1 0049 M9 cycle accumulation | PAS_chr2-1_0049_M9_misf -> PAS_chr2-1_0049_M9_misf2 | endoplasmic reticulum | - | - | -
PAS chr2-1 0049 M9 cycle accumulation sec acc kar2p complex | 150 ATP + 150 H2O + PAS_chr2-1_0049_M9_misf2 -> 150 ADP + 150 Phosphate + 150 H+ + PAS_chr2-1_0049_M9_misfolding_acc | endoplasmic reticulum | - | - | -
PAS_chr2-1_0057_ERNG_NG_OSTC_complex ER N-glycosylation | 2 (Glc)3(GlcNAc)2(Man)9(PP-Dol)1 + PAS_chr2-1_0057 -> 2 Dolichyl phosphate + PAS_chr2-1_0057_G3M9 | endoplasmic reticulum | - | - | -
PAS_chr2-1_0057_ERNG_FLI_NG_Cwh41p_complex ER Glycan trimming I | 2 H2O + PAS_chr2-1_0057_G3M9 -> 2 D-Glucose + PAS_chr2-1_0057_G2M9 | endoplasmic reticulum | - | - | -
PAS_chr2-1_0057_ERNG_FLII_NG_Rot2p_complex ER Glycan trimming II | 2 H2O + PAS_chr2-1_0057_G2M9 -> 2 D-Glucose + PAS_chr2-1_0057_G1M9 | endoplasmic reticulum | - | - | -
PAS_chr2-1_0057_ERNG_FLIII_NG_Rot2p_complex ER Glycan trimming III | 2 H2O + PAS_chr2-1_0057_G1M9 -> 2 D-Glucose + PAS_chr2-1_0057_M9 | endoplasmic reticulum | - | - | -
PAS_chr2-1_0057_ERNG_FLIV_NG_Mns1p_complex ER demanosylation I | 2 H2O + PAS_chr2-1_0057_M9 -> 2 D-Mannose + PAS_chr2-1_0057_M8 | endoplasmic reticulum | - | - | -
PAS_chr2-1_0057_M8_COPII_TransM_ERGL1B_sec_Sec12p_Sar1p_Sec23p_Sec24p_Bet1p_Bos1p_complex Pre budding complex forming for soluble proteins | H2O + GTP + PAS_chr2-1_0057_M8 -> Phosphate + H+ + GDP + PAS_chr2-1_0057_M8_COP_coated | endoplasmic reticulum | - | - | -
PAS_chr2-1_0057_M8_COPII_TransM_ERGL1B_sec_Sec12p_Sar1p_Shl23p_Lst1p_Bet1p_Bos1p_complex Pre budding complex forming for soluble proteins | H2O + GTP + PAS_chr2-1_0057_M8 -> Phosphate + H+ + GDP + PAS_chr2-1_0057_M8_COP_coated | endoplasmic reticulum | - | - | -
PAS chr2-1 0057 M9 ERAD misfold sec Kar2p complex | 38 ATP + 38 H2O + PAS_chr2-1_0057_M9 -> 38 ADP + 38 Phosphate + 38 H+ + PAS_chr2-1_0057_M9_misf | endoplasmic reticulum | - | - | -
PAS chr2-1 0057 M9 ERAD2B | PAS_chr2-1_0057_M9_misf -> PAS_chr2-1_0057_M9_misf_G1 | endoplasmic reticulum | - | - | -
PAS_chr2-1_0057_M9_ER demanosylation_s_ERAD3A_sec_Mns1p_complex | 2 H2O + PAS_chr2-1_0057_M9_misf_G1 -> 2 D-Mannose + PAS_chr2-1_0057_M9_misf_G2 | endoplasmic reticulum | - | - | -
PAS_chr2-1_0057_M9_ERNG_FL_NG_Htm1p_Pdi1P complex ER demanosylation | 2 H2O + PAS_chr2-1_0057_M9_misf_G2 -> 2 D-Mannose + PAS_chr2-1_0057_M9_misf_G3 | endoplasmic reticulum | - | - | -
PAS chr2-1 0057 M9 GPImisfoldII | PAS_chr2-1_0057_M9_misf_G3 -> PAS_chr2-1_0057_M9_misf_G4 | endoplasmic reticulum | - | - | -
PAS_chr2-1_0057_M9_Survaliancecplx formation of misfoled protein_Yos9p_Hrd3p_Hrd1p_Usa1p_Der1p | PAS_chr2-1_0057_M9_misf_G4 -> PAS_chr2-1_0057_M9_misf_G5 | endoplasmic reticulum | - | - | -
PAS chr2-1 0057 M9 cycle accumulation | PAS_chr2-1_0057_M9_misf -> PAS_chr2-1_0057_M9_misf2 | endoplasmic reticulum | - | - | -
PAS chr2-1 0057 M9 cycle accumulation sec acc kar2p complex | 380 ATP + 380 H2O + PAS_chr2-1_0057_M9_misf2 -> 380 ADP + 380 Phosphate + 380 H+ + PAS_chr2-1_0057_M9_misfolding_acc | endoplasmic reticulum | - | - | -
PAS_chr2-1_0065_ERNG_NG_OSTC_complex ER N-glycosylation | (Glc)3(GlcNAc)2(Man)9(PP-Dol)1 + PAS_chr2-1_0065 -> Dolichyl phosphate + PAS_chr2-1_0065_G3M9 | endoplasmic reticulum | - | - | -
PAS_chr2-1_0065_ERNG_FLI_NG_Cwh41p_complex ER Glycan trimming I | H2O + PAS_chr2-1_0065_G3M9 -> D-Glucose + PAS_chr2-1_0065_G2M9 | endoplasmic reticulum | - | - | -
PAS_chr2-1_0065_ERNG_FLII_NG_Rot2p_complex ER Glycan trimming II | H2O + PAS_chr2-1_0065_G2M9 -> D-Glucose + PAS_chr2-1_0065_G1M9 | endoplasmic reticulum | - | - | -
PAS_chr2-1_0065_ERNG_FLIII_NG_Rot2p_complex ER Glycan trimming III | H2O + PAS_chr2-1_0065_G1M9 -> D-Glucose + PAS_chr2-1_0065_M9 | endoplasmic reticulum | - | - | -
PAS_chr2-1_0065_ERNG_FLIV_NG_Mns1p_complex ER demanosylation I | H2O + PAS_chr2-1_0065_M9 -> D-Mannose + PAS_chr2-1_0065_M8 | endoplasmic reticulum | - | - | -
PAS_chr2-1_0065_M8_COPII_TransM_ERGL1B_sec_Sec12p_Sar1p_Sec23p_Sec24p_Bet1p_Bos1p_complex Pre budding complex forming for soluble proteins | H2O + GTP + PAS_chr2-1_0065_M8 -> Phosphate + H+ + GDP + PAS_chr2-1_0065_M8_COP_coated | endoplasmic reticulum | - | - | -
PAS_chr2-1_0065_M8_COPII_TransM_ERGL1B_sec_Sec12p_Sar1p_Shl23p_Lst1p_Bet1p_Bos1p_complex Pre budding complex forming for soluble proteins | H2O + GTP + PAS_chr2-1_0065_M8 -> Phosphate + H+ + GDP + PAS_chr2-1_0065_M8_COP_coated | endoplasmic reticulum | - | - | -
PAS chr2-1 0065 M9 ERAD misfold sec Kar2p complex | 30 ATP + 30 H2O + PAS_chr2-1_0065_M9 -> 30 ADP + 30 Phosphate + 30 H+ + PAS_chr2-1_0065_M9_misf | endoplasmic reticulum | - | - | -
PAS chr2-1 0065 M9 ERAD2B | PAS_chr2-1_0065_M9_misf -> PAS_chr2-1_0065_M9_misf_G1 | endoplasmic reticulum | - | - | -
PAS_chr2-1_0065_M9_ER demanosylation_s_ERAD3A_sec_Mns1p_complex | H2O + PAS_chr2-1_0065_M9_misf_G1 -> D-Mannose + PAS_chr2-1_0065_M9_misf_G2 | endoplasmic reticulum | - | - | -
PAS_chr2-1_0065_M9_ERNG_FL_NG_Htm1p_Pdi1P complex ER demanosylation | H2O + PAS_chr2-1_0065_M9_misf_G2 -> D-Mannose + PAS_chr2-1_0065_M9_misf_G3 | endoplasmic reticulum | - | - | -
PAS chr2-1 0065 M9 GPImisfoldII | PAS_chr2-1_0065_M9_misf_G3 -> PAS_chr2-1_0065_M9_misf_G4 | endoplasmic reticulum | - | - | -
PAS_chr2-1_0065_M9_Survaliancecplx formation of misfoled protein_Yos9p_Hrd3p_Hrd1p_Usa1p_Der1p | PAS_chr2-1_0065_M9_misf_G4 -> PAS_chr2-1_0065_M9_misf_G5 | endoplasmic reticulum | - | - | -
PAS chr2-1 0065 M9 cycle accumulation | PAS_chr2-1_0065_M9_misf -> PAS_chr2-1_0065_M9_misf2 | endoplasmic reticulum | - | - | -
PAS chr2-1 0065 M9 cycle accumulation sec acc kar2p complex | 300 ATP + 300 H2O + PAS_chr2-1_0065_M9_misf2 -> 300 ADP + 300 Phosphate + 300 H+ + PAS_chr2-1_0065_M9_misfolding_acc | endoplasmic reticulum | - | - | -
PAS_chr2-1_0103_DSB_ERNG_NG_OSTC_complex ER N-glycosylation | (Glc)3(GlcNAc)2(Man)9(PP-Dol)1 + PAS_chr2-1_0103_DSB -> Dolichyl phosphate + PAS_chr2-1_0103_DSB_G3M9 | endoplasmic reticulum | - | - | -
PAS_chr2-1_0103_DSB_ERNG_FLI_NG_Cwh41p_complex ER Glycan trimming I | H2O + PAS_chr2-1_0103_DSB_G3M9 -> D-Glucose + PAS_chr2-1_0103_DSB_G2M9 | endoplasmic reticulum | - | - | -
PAS_chr2-1_0103_DSB_ERNG_FLII_NG_Rot2p_complex ER Glycan trimming II | H2O + PAS_chr2-1_0103_DSB_G2M9 -> D-Glucose + PAS_chr2-1_0103_DSB_G1M9 | endoplasmic reticulum | - | - | -
PAS_chr2-1_0103_DSB_ERNG_FLIII_NG_Rot2p_complex ER Glycan trimming III | H2O + PAS_chr2-1_0103_DSB_G1M9 -> D-Glucose + PAS_chr2-1_0103_DSB_M9 | endoplasmic reticulum | - | - | -
PAS_chr2-1_0103_DSB_ERNG_FLIV_NG_Mns1p_complex ER demanosylation I | H2O + PAS_chr2-1_0103_DSB_M9 -> D-Mannose + PAS_chr2-1_0103_DSB_M8 | endoplasmic reticulum | - | - | -
PAS_chr2-1_0103_DSB_M8_s_COPII_normal_ERGL1A_sec_Sec12p_Sar1p_Sec23p_Sec24p_Erv29p_Bet1p_Bos1p_complex Pre budding complex forming for soluble proteins | H2O + GTP + PAS_chr2-1_0103_DSB_M8 -> Phosphate + H+ + GDP + PAS_chr2-1_0103_DSB_M8_COP_coated | endoplasmic reticulum | - | - | -
PAS_chr2-1_0103_DSB_M8_s_COPII_normal_ERGL1A_sec_Sec12p_Sar1p_Shl23p_Lst1p_Erv29p_Bet1p_Bos1p_complex Pre budding complex forming for soluble proteins | H2O + GTP + PAS_chr2-1_0103_DSB_M8 -> Phosphate + H+ + GDP + PAS_chr2-1_0103_DSB_M8_COP_coated | endoplasmic reticulum | - | - | -
PAS chr2-1 0103 DSB M9 ERAD misfold sec Kar2p complex | 12 ATP + 12 H2O + PAS_chr2-1_0103_DSB_M9 -> 12 ADP + 12 Phosphate + 12 H+ + PAS_chr2-1_0103_DSB_M9_misf | endoplasmic reticulum | - | - | -
PAS chr2-1 0103 DSB M9 ERAD2A sec Pdi1p complex | 8 Reduced glutathione + PAS_chr2-1_0103_DSB_M9_misf -> 8 H+ + 4 Oxidized glutathione + PAS_chr2-1_0103_DSB_M9_misf_G1 | endoplasmic reticulum | - | - | -
PAS_chr2-1_0103_DSB_M9_ER demanosylation_s_ERAD3A_sec_Mns1p_complex | H2O + PAS_chr2-1_0103_DSB_M9_misf_G1 -> D-Mannose + PAS_chr2-1_0103_DSB_M9_misf_G2 | endoplasmic reticulum | - | - | -
PAS_chr2-1_0103_DSB_M9_ERNG_FL_NG_Htm1p_Pdi1P complex ER demanosylation | H2O + PAS_chr2-1_0103_DSB_M9_misf_G2 -> D-Mannose + PAS_chr2-1_0103_DSB_M9_misf_G3 | endoplasmic reticulum | - | - | -
PAS chr2-1 0103 DSB M9 GPImisfoldII | PAS_chr2-1_0103_DSB_M9_misf_G3 -> PAS_chr2-1_0103_DSB_M9_misf_G4 | endoplasmic reticulum | - | - | -
PAS_chr2-1_0103_DSB_M9_Survaliancecplx formation of misfoled protein_Yos9p_Hrd3p_Hrd1p_Usa1p_Der1p | PAS_chr2-1_0103_DSB_M9_misf_G4 -> PAS_chr2-1_0103_DSB_M9_misf_G5 | endoplasmic reticulum | - | - | -
PAS chr2-1 0103 DSB M9 cycle accumulation sec pdi1p ero1p complex | 40 Oxygen + 80 Reduced glutathione + PAS_chr2-1_0103_DSB_M9_misf -> 40 H2O2 + 40 Oxidized glutathione + PAS_chr2-1_0103_DSB_M9_misf2 | endoplasmic reticulum | - | - | -
PAS chr2-1 0103 DSB M9 cycle accumulation sec acc kar2p complex | 120 ATP + 120 H2O + PAS_chr2-1_0103_DSB_M9_misf2 -> 120 ADP + 120 Phosphate + 120 H+ + PAS_chr2-1_0103_DSB_M9_misfolding_acc | endoplasmic reticulum | - | - | -
PAS_chr2-1_0212_ERNG_NG_OSTC_complex ER N-glycosylation | 3 (Glc)3(GlcNAc)2(Man)9(PP-Dol)1 + PAS_chr2-1_0212 -> 3 Dolichyl phosphate + PAS_chr2-1_0212_G3M9 | endoplasmic reticulum | - | - | -
PAS_chr2-1_0212_ERNG_FLI_NG_Cwh41p_complex ER Glycan trimming I | 3 H2O + PAS_chr2-1_0212_G3M9 -> 3 D-Glucose + PAS_chr2-1_0212_G2M9 | endoplasmic reticulum | - | - | -
PAS_chr2-1_0212_ERNG_FLII_NG_Rot2p_complex ER Glycan trimming II | 3 H2O + PAS_chr2-1_0212_G2M9 -> 3 D-Glucose + PAS_chr2-1_0212_G1M9 | endoplasmic reticulum | - | - | -
PAS_chr2-1_0212_ERNG_FLIII_NG_Rot2p_complex ER Glycan trimming III | 3 H2O + PAS_chr2-1_0212_G1M9 -> 3 D-Glucose + PAS_chr2-1_0212_M9 | endoplasmic reticulum | - | - | -
PAS_chr2-1_0212_ERNG_FLIV_NG_Mns1p_complex ER demanosylation I | 3 H2O + PAS_chr2-1_0212_M9 -> 3 D-Mannose + PAS_chr2-1_0212_M8 | endoplasmic reticulum | - | - | -
PAS_chr2-1_0212_M8_COPII_TransM_ERGL1B_sec_Sec12p_Sar1p_Sec23p_Sec24p_Bet1p_Bos1p_complex Pre budding complex forming for soluble proteins | H2O + GTP + PAS_chr2-1_0212_M8 -> Phosphate + H+ + GDP + PAS_chr2-1_0212_M8_COP_coated | endoplasmic reticulum | - | - | -
PAS_chr2-1_0212_M8_COPII_TransM_ERGL1B_sec_Sec12p_Sar1p_Shl23p_Lst1p_Bet1p_Bos1p_complex Pre budding complex forming for soluble proteins | H2O + GTP + PAS_chr2-1_0212_M8 -> Phosphate + H+ + GDP + PAS_chr2-1_0212_M8_COP_coated | endoplasmic reticulum | - | - | -
PAS chr2-1 0212 M9 ERAD misfold sec Kar2p complex | 20 ATP + 20 H2O + PAS_chr2-1_0212_M9 -> 20 ADP + 20 Phosphate + 20 H+ + PAS_chr2-1_0212_M9_misf | endoplasmic reticulum | - | - | -
PAS chr2-1 0212 M9 ERAD2B | PAS_chr2-1_0212_M9_misf -> PAS_chr2-1_0212_M9_misf_G1 | endoplasmic reticulum | - | - | -
PAS_chr2-1_0212_M9_ER demanosylation_s_ERAD3A_sec_Mns1p_complex | 3 H2O + PAS_chr2-1_0212_M9_misf_G1 -> 3 D-Mannose + PAS_chr2-1_0212_M9_misf_G2 | endoplasmic reticulum | - | - | -
PAS_chr2-1_0212_M9_ERNG_FL_NG_Htm1p_Pdi1P complex ER demanosylation | 3 H2O + PAS_chr2-1_0212_M9_misf_G2 -> 3 D-Mannose + PAS_chr2-1_0212_M9_misf_G3 | endoplasmic reticulum | - | - | -
PAS chr2-1 0212 M9 GPImisfoldII | PAS_chr2-1_0212_M9_misf_G3 -> PAS_chr2-1_0212_M9_misf_G4 | endoplasmic reticulum | - | - | -
PAS chr2-1 0212 M9 sec Ubc6p Ubc7p Hrd1p Hrd3p Der1p complex | PAS_chr2-1_0212_M9_misf_G4 -> PAS_chr2-1_0212_M9_misf_G5 | endoplasmic reticulum | - | - | -
PAS chr2-1 0212 M9 ERADM2 sec Ubc6p Ubc7p Doa10p complex | PAS_chr2-1_0212_M9_misf_G4 -> PAS_chr2-1_0212_M9_misf_G5 | endoplasmic reticulum | - | - | -
PAS chr2-1 0212 M9 cycle accumulation | PAS_chr2-1_0212_M9_misf -> PAS_chr2-1_0212_M9_misf2 | endoplasmic reticulum | - | - | -
PAS chr2-1 0212 M9 cycle accumulation sec acc kar2p complex | 200 ATP + 200 H2O + PAS_chr2-1_0212_M9_misf2 -> 200 ADP + 200 Phosphate + 200 H+ + PAS_chr2-1_0212_M9_misfolding_acc | endoplasmic reticulum | - | - | -
PAS_chr2-1_0235_ERNG_NG_OSTC_complex ER N-glycosylation | (Glc)3(GlcNAc)2(Man)9(PP-Dol)1 + PAS_chr2-1_0235 -> Dolichyl phosphate + PAS_chr2-1_0235_G3M9 | endoplasmic reticulum | - | - | -
PAS_chr2-1_0235_ERNG_FLI_NG_Cwh41p_complex ER Glycan trimming I | H2O + PAS_chr2-1_0235_G3M9 -> D-Glucose + PAS_chr2-1_0235_G2M9 | endoplasmic reticulum | - | - | -
PAS_chr2-1_0235_ERNG_FLII_NG_Rot2p_complex ER Glycan trimming II | H2O + PAS_chr2-1_0235_G2M9 -> D-Glucose + PAS_chr2-1_0235_G1M9 | endoplasmic reticulum | - | - | -
PAS_chr2-1_0235_ERNG_FLIII_NG_Rot2p_complex ER Glycan trimming III | H2O + PAS_chr2-1_0235_G1M9 -> D-Glucose + PAS_chr2-1_0235_M9 | endoplasmic reticulum | - | - | -
PAS_chr2-1_0235_ERNG_FLIV_NG_Mns1p_complex ER demanosylation I | H2O + PAS_chr2-1_0235_M9 -> D-Mannose + PAS_chr2-1_0235_M8 | endoplasmic reticulum | - | - | -
PAS_chr2-1_0235_M8_COPII_TransM_ERGL1B_sec_Sec12p_Sar1p_Sec23p_Sec24p_Bet1p_Bos1p_complex Pre budding complex forming for soluble proteins | H2O + GTP + PAS_chr2-1_0235_M8 -> Phosphate + H+ + GDP + PAS_chr2-1_0235_M8_COP_coated | endoplasmic reticulum | - | - | -
PAS_chr2-1_0235_M8_COPII_TransM_ERGL1B_sec_Sec12p_Sar1p_Shl23p_Lst1p_Bet1p_Bos1p_complex Pre budding complex forming for soluble proteins | H2O + GTP + PAS_chr2-1_0235_M8 -> Phosphate + H+ + GDP + PAS_chr2-1_0235_M8_COP_coated | endoplasmic reticulum | - | - | -
PAS chr2-1 0235 M9 ERAD misfold sec Kar2p complex | 14 ATP + 14 H2O + PAS_chr2-1_0235_M9 -> 14 ADP + 14 Phosphate + 14 H+ + PAS_chr2-1_0235_M9_misf | endoplasmic reticulum | - | - | -
PAS chr2-1 0235 M9 ERAD2B | PAS_chr2-1_0235_M9_misf -> PAS_chr2-1_0235_M9_misf_G1 | endoplasmic reticulum | - | - | -
PAS_chr2-1_0235_M9_ER demanosylation_s_ERAD3A_sec_Mns1p_complex | H2O + PAS_chr2-1_0235_M9_misf_G1 -> D-Mannose + PAS_chr2-1_0235_M9_misf_G2 | endoplasmic reticulum | - | - | -
PAS_chr2-1_0235_M9_ERNG_FL_NG_Htm1p_Pdi1P complex ER demanosylation | H2O + PAS_chr2-1_0235_M9_misf_G2 -> D-Mannose + PAS_chr2-1_0235_M9_misf_G3 | endoplasmic reticulum | - | - | -
PAS chr2-1 0235 M9 GPImisfoldII | PAS_chr2-1_0235_M9_misf_G3 -> PAS_chr2-1_0235_M9_misf_G4 | endoplasmic reticulum | - | - | -
PAS_chr2-1_0235_M9_Survaliancecplx formation of misfoled protein_Yos9p_Hrd3p_Hrd1p_Usa1p_Der1p | PAS_chr2-1_0235_M9_misf_G4 -> PAS_chr2-1_0235_M9_misf_G5 | endoplasmic reticulum | - | - | -